One subsystem of 29391.22 (emmamglass/PATHGENN), a genome-scale metabolic model of Gemella morbillorum: 60 reactions and 40 genes.
The model file names no subsystems; reactions are grouped by the subsystem or pathway that their identifiers have in BiGG, VMH, KEGG or MetaCyc, so a group may be only a fragment of its pathway.
Gene identifiers with a prefix, such as bsm:BSM4216_1279, appear to be sequence matches in KEGG and can belong to other species.

1. Cytidine-5'-Monophosphate Phosphohydrolase, EC 3.1.3.5, 3.1.3.91
   CMP + H2O → Cytidine + Phosphate  (cytosol)
   Genes: bsm:BSM4216_1279 or bcir:C2I06_22655

2. Cytidine Deaminase, EC 3.5.4.5
   H2O + H+ + Cytidine ⇌ NH3 + Uridine  (cytosol)
   Genes: tsu:Tresu_0014

3. Uridine:Phosphate Alpha-D-Ribosyltransferase, EC 2.4.2.2, 2.4.2.3
   Phosphate + Uridine ⇌ Ribose 1-phosphate + Uracil  (cytosol)
   Genes: gmo:NCTC11323_00613

4. deoxyuridine:orthophosphate 2-deoxy-D-ribosyltransferase, EC 2.4.2.1, 2.4.2.23, 2.4.2.3
   Phosphate + Deoxyuridine ⇌ Uracil + deoxyribose-1-phosphate  (cytosol)
   Genes: gmo:NCTC11323_00613 or gmo:NCTC11323_01233 or gmo:NCTC11323_00124

5. UMP diphosphorylase, EC 2.4.2.9
   Uracil + PRPP → PPi + H+ + UMP  (cytosol)
   Genes: gmo:NCTC11323_01183 or gmo:NCTC11323_00320

6. Rxnqt-4150, EC 3.1.3.5
   UMP + H2O → Uridine + Phosphate  (cytosol)
   Genes: bsm:BSM4216_1279 or bcir:C2I06_22655

7. ITP:uridine 5'-phosphotransferase, EC 2.7.1.48
   ITP + Uridine ⇌ IDP + H+ + UMP  (cytosol)
   Genes: gmo:NCTC11323_01416

8. ITP:cytidine 5'-phosphotransferase, EC 2.7.1.48
   ITP + Cytidine ⇌ CMP + H+ + IDP  (cytosol)
   Genes: gmo:NCTC11323_01416

9. Ump Kinase, EC 2.7.4.14, 2.7.4.22, 2.7.4.4
   ATP + H+ + UMP ⇌ ADP + UDP  (cytosol)
   Genes: gmo:NCTC11323_00826 or gmo:NCTC11323_00951

10. dUTP:uridine 5'-phosphotransferase, EC 2.7.1.48
   Uridine + dUTP ⇌ H+ + UMP + dUDP  (cytosol)
   Genes: gmo:NCTC11323_01416

11. dGTP:uridine 5'-phosphotransferase, EC 2.7.1.48
   dGTP + Uridine ⇌ H+ + UMP + dGDP  (cytosol)
   Genes: gmo:NCTC11323_01416

12. GTP:uridine 5'-phosphotransferase, EC 2.7.1.48
   GTP + Uridine ⇌ GDP + H+ + UMP  (cytosol)
   Genes: gmo:NCTC11323_01416

13. UTP:uridine 5'-phosphotransferase, EC 2.7.1.48
   UTP + Uridine ⇌ UDP + H+ + UMP  (cytosol)
   Genes: gmo:NCTC11323_01416

14. dCTP:uridine 5'-phosphotransferase, EC 2.7.1.48
   Uridine + dCTP ⇌ H+ + UMP + dCDP  (cytosol)
   Genes: gmo:NCTC11323_01416

15. dTTP:uridine 5'-phosphotransferase, EC 2.7.1.48
   Uridine + TTP ⇌ H+ + UMP + dTDP  (cytosol)
   Genes: gmo:NCTC11323_01416

16. ATP:uridine 5'-phosphotransferase, EC 2.7.1.48
   ATP + Uridine ⇌ ADP + H+ + UMP  (cytosol)
   Genes: gmo:NCTC11323_01416

17. dATP:uridine 5'-phosphotransferase, EC 2.7.1.48
   dATP + Uridine ⇌ H+ + UMP + dADP  (cytosol)
   Genes: gmo:NCTC11323_01416

18. dATP:cytidine 5'-phosphotransferase, EC 2.7.1.48
   dATP + Cytidine ⇌ CMP + H+ + dADP  (cytosol)
   Genes: gmo:NCTC11323_01416

19. Thymidylate Kinase, EC 2.7.4.12, 2.7.4.13, 2.7.4.9
   dTMP + ATP + H+ ⇌ dTDP + ADP  (cytosol)
   Genes: gmo:NCTC11323_00708

20. dTTP:cytidine 5'-phosphotransferase, EC 2.7.1.48
   TTP + Cytidine ⇌ CMP + H+ + dTDP  (cytosol)
   Genes: gmo:NCTC11323_01416

21. 2'-Deoxycytidine diphosphate:oxidized-thioredoxin 2'-oxidoreductase, EC 1.17.4.1
   CDP + trdrd ⇌ dCDP + H2O + trdox  (cytosol)
   Genes: mkc:kam1_1083 or mkr:MKOR_38700 or gmo:NCTC11323_00270 or pzi:CWO85_01355 or gmo:NCTC11323_00269

22. Cytidylate Kinase, EC 2.7.4.14, 2.7.4.25
   ATP + H+ + dCMP ⇌ ADP + dCDP  (cytosol)
   Genes: gmo:NCTC11323_00826

23. dCTP:cytidine 5'-phosphotransferase, EC 2.7.1.48
   dCTP + Cytidine ⇌ CMP + H+ + dCDP  (cytosol)
   Genes: gmo:NCTC11323_01416

24. dCDP nucleotidohydrolase, EC 3.6.1.12, 3.6.1.6
   H2O + dCDP → Phosphate + 2 H+ + dCMP  (cytosol)
   Genes: hse:Hsero_0516

25. 5'-Nucleotidase (Dcmp), EC 3.1.3.-, 3.1.3.5
   dCMP + H2O → Deoxycytidine + Phosphate  (cytosol)
   Genes: bsm:BSM4216_1279 or bcir:C2I06_22655

26. Deoxycytidine aminohydrolase, EC 3.5.4.14, 3.5.4.5
   H2O + H+ + Deoxycytidine ⇌ NH3 + Deoxyuridine  (cytosol)
   Genes: tsu:Tresu_0014

27. ATP:deoxyuridine 5'-phosphotransferase, EC 2.7.1.21
   ATP + Deoxyuridine ⇌ ADP + H+ + dUMP  (cytosol)
   Genes: gmo:NCTC11323_00851

28. ATP:dUMP phosphotransferase, EC 2.7.4.4, 2.7.4.9
   ATP + H+ + dUMP ⇌ ADP + dUDP  (cytosol)
   Genes: gmo:NCTC11323_00708

29. 2'-Deoxyuridine 5'-diphosphate:oxidized-thioredoxin, EC 1.17.4.1
   UDP + trdrd ⇌ trdox + H2O + dUDP  (cytosol)
   Genes: mkc:kam1_1083 or mkr:MKOR_38700 or gmo:NCTC11323_00270 or pzi:CWO85_01355 or gmo:NCTC11323_00269

30. dUTP:cytidine 5'-phosphotransferase, EC 2.7.1.48
   dUTP + Cytidine ⇌ CMP + H+ + dUDP  (cytosol)
   Genes: gmo:NCTC11323_01416

31. Thioredoxin Reductase (Nadph), EC 1.6.4.5, 1.8.1.9
   NADPH + H+ + trdox ⇌ NADP + trdrd  (cytosol)
   Genes: gha:NCTC10459_00285 or gmo:NCTC11323_00993 or msa:Mycsm_02893

32. 5'-Nucleotidase (Dump), EC 3.1.3.5
   H2O + dUMP → Deoxyuridine + Phosphate  (cytosol)
   Genes: bsm:BSM4216_1279 or bcir:C2I06_22655

33. Dcmp Aminohydrolase, EC 3.5.4.12
   H2O + H+ + dCMP ⇌ NH3 + dUMP  (cytosol)
   Genes: gmo:NCTC11323_01054

34. 5,10-Methylenetetrahydrofolate:dUMP C-methyltransferase, EC 2.1.1.45
   5-10-Methylenetetrahydrofolate + dUMP → dTMP + Dihydrofolate  (cytosol)
   Genes: gmo:NCTC11323_00862

35. 5'-nucleotidase (dTMP), EC 3.1.3.35, 3.1.3.5
   H2O + dTMP → Thymidine + Phosphate  (cytosol)
   Genes: bsm:BSM4216_1279 or bcir:C2I06_22655

36. Thymidine:Phosphate Deoxy-Alpha-D-Ribosyltransferase, EC 2.4.2.2, 2.4.2.4
   Phosphate + Thymidine ⇌ deoxyribose-1-phosphate + Thymine  (cytosol)
   Genes: gmo:NCTC11323_00613

37. ATP:thymidine 5'-phosphotransferase, EC 2.7.1.21
   Thymidine + ATP ⇌ dTMP + ADP + H+  (cytosol)
   Genes: gmo:NCTC11323_00851

38. dGTP:cytidine 5'-phosphotransferase, EC 2.7.1.48
   dGTP + Cytidine ⇌ CMP + H+ + dGDP  (cytosol)
   Genes: gmo:NCTC11323_01416

39. Cytidine:orthophosphate alpha-D-ribosyltransferase, EC 2.4.2.2
   Cytosine + Ribose 1-phosphate → Phosphate + Cytidine  (cytosol)
   Genes: gmo:NCTC11323_00613

40. UTP:cytidine 5'-phosphotransferase, EC 2.7.1.48
   UTP + Cytidine ⇌ UDP + CMP + H+  (cytosol)
   Genes: gmo:NCTC11323_01416

41. ATP:cytidine 5'-phosphotransferase, EC 2.7.1.-, 2.7.1.213, 2.7.1.48
   ATP + Cytidine ⇌ ADP + CMP + H+  (cytosol)
   Genes: gmo:NCTC11323_01416

42. GTP:cytidine 5'-phosphotransferase, EC 2.7.1.-, 2.7.1.48
   GTP + Cytidine ⇌ GDP + CMP + H+  (cytosol)
   Genes: gmo:NCTC11323_01416

43. ODCase, EC 4.1.1.23
   Orotidylic acid + H+ → CO2 + UMP  (cytosol)
   Genes: gmo:NCTC11323_01175

44. Dutp Pyrophosphatase, EC 3.6.1.19, 3.6.1.23
   dUTP + H2O → PPi + 2 H+ + dUMP  (cytosol)
   Genes: gmo:NCTC11323_00880 or hadh:FRZ61_49710

45. (Z)-3-ureidoacrylate-peracid amidohydrolase, EC 3.5.1.-, 3.5.1.110
   (2Z)-3-(carbamoylamino)prop-2-eneperoxoic acid + H2O ⇌ (2Z)-3-aminoprop-2-eneperoxoic acid + Carbamate + H+  (cytosol)
   Genes: nvn:NVIE_026260

46. Ureidoacrylate Amidohydrolase, EC 3.5.1.110
   (2Z)-3-(carbamoylamino)prop-2-enoate + H2O → (2Z)-3-aminoprop-2-enoate + H+ + Carbamate  (cytosol)
   Genes: nvn:NVIE_026260

47. CARBPSYN-RXN, EC 6.3.5.5
   H2O + 2 ATP + L-Glutamine + H2CO3 → Carbamoylphosphate + 2 ADP + Phosphate + L-Glutamate + 2 H+  (cytosol)
   Genes: haxi:HAALTHF_04080n or gmo:NCTC11323_01179 or cmp:Cha6605_1927 or gmo:NCTC11323_01180

48. ASPCARBTRANS-RXN, EC 2.1.3.2
   L-Aspartate + Carbamoylphosphate → Phosphate + H+ + N-Carbamoyl-L-aspartate  (cytosol)
   Genes: gmo:NCTC11323_01182

49. Dihydroorotase, EC 3.5.2.3
   N-Carbamoyl-L-aspartate + H+ ⇌ H2O + S-Dihydroorotate  (cytosol)
   Genes: gmo:NCTC11323_01181

50. Dihydroorotate Dehydrogenase (Ambiguous), EC 1.3.3.1, 1.3.98.1
   O2 + S-Dihydroorotate → H2O2 + Orotate  (cytosol)
   Genes: gmo:NCTC11323_00512

51. OPRT, EC 2.4.2.10
   PPi + H+ + Orotidylic acid ⇌ PRPP + Orotate  (cytosol)
   Genes: gmo:NCTC11323_01174

52. (S)-Dihydroorotate:Nad+ Oxidoreductase, EC 1.3.1.14, 1.3.3.2
   NAD + S-Dihydroorotate ⇌ NADH + H+ + Orotate  (cytosol)
   Genes: gmo:NCTC11323_01176 or tnu:BD01_1552

53. Cytidylate Kinase, EC 2.7.4.14, 2.7.4.25
   ATP + CMP + H+ ⇌ ADP + CDP  (cytosol)
   Genes: gmo:NCTC11323_00826

54. CTP synthase, EC 6.3.4.2
   H2O + ATP + L-Glutamine + UTP → ADP + Phosphate + L-Glutamate + CTP + 2 H+  (cytosol)
   Genes: gmo:NCTC11323_00372 or hhm:BN341_18130

55. Utp:Ammonia Ligase (Adp-Forming), EC 6.3.4.2
   ATP + NH3 + UTP → ADP + Phosphate + CTP + 2 H+  (cytosol)
   Genes: gmo:NCTC11323_00372 or hhm:BN341_18130

56. dCTP nucleotidohydrolase, EC 3.6.1.12, 3.6.1.65, 3.6.1.9
   dCTP + H2O → PPi + 2 H+ + dCMP  (cytosol)
   Genes: hse:Hsero_0516

57. 2',3'-Cyclic UMP 3'-nucleotidohydrolase, EC 3.1.4.16
   2',3'-Cyclic UMP + H2O ⇌ 3'-UMP + H+  (cytosol)
   Genes: bcir:C2I06_22655

58. 3'-nucleotidase (3'-UMP), EC 3.1.3.6
   H2O + 3'-UMP → Phosphate + Uridine  (cytosol)
   Genes: bcir:C2I06_22655

59. 2',3'-Cyclic CMP 3'-nucleotidohydrolase, EC 3.1.4.16
   2',3'-Cyclic CMP + H2O ⇌ 3'-CMP + H+  (cytosol)
   Genes: bcir:C2I06_22655

60. 3'-nucleotidase (3'-cMP), EC 3.1.3.6
   H2O + 3'-CMP → Phosphate + Cytidine  (cytosol)
   Genes: bcir:C2I06_22655

Subsystem: Pyrimidine metabolism